chlorophyllcycle in an organism or community that the file does not name
Subsystem of PlantCoreMetabolism v1.3.0 (NAMlab/PlantEd), a genome-scale metabolic model of an organism or community that the file does not name. It holds 15 reactions.

1. RXN-7679:NIL (RXN_7679_p_root), EC 1.17.7.-
   CPD-7016 + 2 H+ + 2 Reduced_ferredoxins → 2 Oxidized_ferredoxins + H2O + CHLOROPHYLL-A  (plastid)

2. RXN1F-66:NIL (RXN1F_66_p_root), EC 2.5.1.62
   CHLOROPHYLLIDE-A + PHYTYL-PYROPHOSPHATE ⇌ 0.65 H+ + CHLOROPHYLL-A + PPI  (plastid)

3. RXN-7676:Chlorophyllide-a oxygenase (RXN_7676_p_root), EC 1.13.12.14
   H+ + OXYGEN-MOLECULE + CHLOROPHYLLIDE-A + NADPH → NADP + H2O + CPD-7015  (plastid)

4. RXN-7677:Chlorophyllide-a oxygenase (RXN_7677_p_root), EC 1.13.12.14
   H+ + OXYGEN-MOLECULE + NADPH + CPD-7015 → NADP + 2 H2O + CPD-7014  (plastid)

5. RXN-7674:NIL (RXN_7674_p_root), EC 2.5.1.-
   CPD-7014 + PHYTYL-PYROPHOSPHATE → 0.65 H+ + CHLOROPHYLL-B + PPI  (plastid)

6. RXN-7679:NIL (RXN_7679_p_stem), EC 1.17.7.-
   CPD-7016 + 2 H+ + 2 Reduced_ferredoxins → CHLOROPHYLL-A + 2 Oxidized_ferredoxins + H2O  (plastid)

7. RXN1F-66:NIL (RXN1F_66_p_stem), EC 2.5.1.62
   CHLOROPHYLLIDE-A + PHYTYL-PYROPHOSPHATE ⇌ 0.65 H+ + CHLOROPHYLL-A + PPI  (plastid)

8. RXN-7676:Chlorophyllide-a oxygenase (RXN_7676_p_stem), EC 1.13.12.14
   CHLOROPHYLLIDE-A + H+ + OXYGEN-MOLECULE + NADPH → NADP + H2O + CPD-7015  (plastid)

9. RXN-7677:Chlorophyllide-a oxygenase (RXN_7677_p_stem), EC 1.13.12.14
   OXYGEN-MOLECULE + CPD-7015 + H+ + NADPH → CPD-7014 + NADP + 2 H2O  (plastid)

10. RXN-7674:NIL (RXN_7674_p_stem), EC 2.5.1.-
   PHYTYL-PYROPHOSPHATE + CPD-7014 → CHLOROPHYLL-B + 0.65 H+ + PPI  (plastid)

11. RXN-7679:NIL (RXN_7679_p_leaf), EC 1.17.7.-
   CPD-7016 + 2 H+ + 2 Reduced_ferredoxins → CHLOROPHYLL-A + 2 Oxidized_ferredoxins + H2O  (plastid)

12. RXN1F-66:NIL (RXN1F_66_p_leaf), EC 2.5.1.62
   CHLOROPHYLLIDE-A + PHYTYL-PYROPHOSPHATE ⇌ 0.65 H+ + CHLOROPHYLL-A + PPI  (plastid)

13. RXN-7676:Chlorophyllide-a oxygenase (RXN_7676_p_leaf), EC 1.13.12.14
   CHLOROPHYLLIDE-A + H+ + OXYGEN-MOLECULE + NADPH → NADP + H2O + CPD-7015  (plastid)

14. RXN-7677:Chlorophyllide-a oxygenase (RXN_7677_p_leaf), EC 1.13.12.14
   OXYGEN-MOLECULE + CPD-7015 + H+ + NADPH → CPD-7014 + NADP + 2 H2O  (plastid)

15. RXN-7674:NIL (RXN_7674_p_leaf), EC 2.5.1.-
   PHYTYL-PYROPHOSPHATE + CPD-7014 → CHLOROPHYLL-B + 0.65 H+ + PPI  (plastid)